One subsystem of P2_C2 (Mvgnu/glyclact), a genome-scale metabolic model of an organism or community that the file does not name: 7 reactions and 5 genes.
The model file names no subsystems; reactions are grouped by the subsystem or pathway that their identifiers have in BiGG, VMH, KEGG or MetaCyc, so a group may be only a fragment of its pathway.

1. Acetyl-CoA synthase (propionate), EC 6.2.1.17
   ATP + Coenzyme A + Propionate (n-C3:0) → AMP + Propanoyl-CoA + Diphosphate  (cytosol)
   Genes: IIHBOHIA_02009

2. Propionyl-CoA carboxylase, EC 6.4.1.3
   ATP + Bicarbonate + Propanoyl-CoA → ADP + H+ + (S)-Methylmalonyl-CoA + Phosphate  (cytosol)
   Genes: IIHBOHIA_01155 and IIHBOHIA_01161

3. PPNDH2
   Flavin adenine dinucleotide oxidized + Propanoyl-CoA ⇌ Flavin adenine dinucleotide reduced + Propenoyl-CoA  (cytosol)
   Genes: IIHBOHIA_01141

4. 3-Hydroxypropionyl-CoA hydro-lyase, EC 4.2.1.116, 4.2.1.17
   3-Hydroxypropionyl-CoA ⇌ H2O + Propenoyl-CoA  (cytosol)
   Genes: IIHBOHIA_01540

5. (S)-Methylmalonate semialdehyde:NAD+ oxidoreductase (CoA-propanoylating), EC 1.2.1.27
   Coenzyme A + (S)-Methylmalonate semialdehyde + Nicotinamide adenine dinucleotide → CO2 + Nicotinamide adenine dinucleotide - reduced + Propanoyl-CoA  (cytosol)
   Genes: IIHBOHIA_01141

6. 3-oxopropionyl-CoA:NAD+ oxidoreductase
   H+ + Malonyl CoA + Nicotinamide adenine dinucleotide phosphate - reduced → 3-oxopropionyl-CoA + H2O + Nicotinamide adenine dinucleotide phosphate  (cytosol)

7. 3-hydroxypropionyl-CoA:NADP+ oxidoreductase, EC 1.1.1.-
   3-oxopropionyl-CoA + 2 H+ + Nicotinamide adenine dinucleotide phosphate - reduced → 3-Hydroxypropionyl-CoA + Nicotinamide adenine dinucleotide phosphate  (cytosol)

Genes: IIHBOHIA_02009, IIHBOHIA_01540, IIHBOHIA_01141, IIHBOHIA_01155, IIHBOHIA_01161

Subsystem: Propanoate metabolism